Cardiolipin Biosynthesis CL(16:0/16:0/18:0/20:0) (PW012440)

Organism: Saccharomyces cerevisiae S288C
Source: YMDB

Proteins
Probable 1-acyl-sn-glycerol-3-phosphate acyltransferase (SLC1, YDL052C, P33333); Glycerol-3-phosphate O-acyltransferase 1 (GPT1, YBL011W, P32784); Glycerol-3-phosphate O-acyltransferase 2 (GPT2, YKR067W, P36148); Lysophospholipid acyltransferase (ALE1, YOR175C, Q08548); CDP-diacylglycerol--glycerol-3-phosphate 3-phosphatidyltransferase (PGS1, YCL004W, P25578); Phosphatidate cytidylyltransferase (CDS1, YBR029C, P38221); Cardiolipin synthase (CRD1, YDL142C, Q07560); Lipase 5 (TGL5, YOR081C, Q12043); Lipase 4 (TGL4, YKR089C, P36165); Phosphatidylglycerophosphatase GEP4, mitochondrial (GEP4, YHR100C, P38812); Taz1p (N1NWI7); Cld1p (N1P9W4); Mitochondrial distribution and morphology protein 35 (MDM35, YKL053C-A, O60200); Mitochondrial distribution and morphology protein 10 (MDM10, YAL010C, P18409); Maintenance of mitochondrial morphology protein 1 (MMM1, YLL006W, P41800); Mitochondrial distribution and morphology protein 34 (MDM34, YGL219C, P53083); Phosphatidate cytidylyltransferase, mitochondrial (TAM41, YGR046W, P53230); Protein UPS1, mitochondrial (UPS1, YLR193C, Q05776); Lysophosphatidic acid:oleoyl-CoA acyltransferase 1 (LOA1, YPR139C, Q06508); Mitochondrial distribution and morphology protein 12 (MDM12, YOL009C, Q92328)

Metabolites
Coenzyme A; Glycerol 3-phosphate; Pyrophosphate; LPA(16:0/0:0); Cytidine triphosphate; Palmityl-CoA; Dihydroxyacetone phosphate; Cytidine monophosphate; NADPH; NADP; hexadec-2-enoyl-CoA; palmitoyl-CoA; hydron; water; phosphate; PA(16:0/16:0); PA(16:0/16:1(9Z)); CL(16:0/16:0/18:0/20:0); 1-MLCL(0:0/16:0/18:0/20:0); 2-MLCL(16:0/18:0/20:0/0:0); CDP-DG(16:0/16:0); CDP-DG(18:0/20:0); PGP(16:0/16:0); PG(16:0/16:0); Glycerone phosphate

Reactions of these enzymes among the pathway's metabolites
1. PA(16:0/16:0) + hydron + Cytidine triphosphate => Pyrophosphate + CDP-DG(16:0/16:0); enzyme: Phosphatidate cytidylyltransferase (CDS1), Phosphatidate cytidylyltransferase, mitochondrial (TAM41)
2. CDP-DG(16:0/16:0) + Glycerol 3-phosphate => PGP(16:0/16:0) + hydron + Cytidine monophosphate; enzyme: CDP-diacylglycerol--glycerol-3-phosphate 3-phosphatidyltransferase (PGS1)
3. PGP(16:0/16:0) + water => phosphate + PG(16:0/16:0); enzyme: Phosphatidylglycerophosphatase GEP4, mitochondrial (GEP4)
4. PG(16:0/16:0) + CDP-DG(18:0/20:0) => Cytidine monophosphate + Hydrogen Ion + CL(16:0/16:0/18:0/20:0); enzyme: Cardiolipin synthase (CRD1)
5. CL(16:0/16:0/18:0/20:0) => 1-MLCL(0:0/16:0/18:0/20:0); enzyme: Cld1p (N1P9W4)
6. 2-MLCL(16:0/18:0/20:0/0:0) => CL(16:0/16:0/18:0/20:0); enzyme: Taz1p (N1NWI7)